A KEGG organism pathway
Organism: Pectobacterium sinaloense (Prokaryotes > Bacteria > Enterobacteria > Pectobacterium)
The steps and any description are KEGG's general ones. This genome's genes are matched to them by orthology.
Only part of this genome's gene assignments is listed here.

Reaction sequence 1 (genes listed for only part of it):
1) D-Fructose 6-phosphate => D-Glucosamine 6-phosphate. L-Glutamine + D-Fructose 6-phosphate <=> L-Glutamate + D-Glucosamine 6-phosphate (R00768, EC 2.6.1.16). Catalysed by glutamine---fructose-6-phosphate transaminase (isomerizing): glmS (ACSJGL_18335).
2) D-Glucosamine 6-phosphate => alpha-D-Glucosamine 1-phosphate. Reaction R02060.
3) alpha-D-Glucosamine 1-phosphate => N-Acetyl-alpha-D-glucosamine 1-phosphate. Acetyl-CoA + alpha-D-Glucosamine 1-phosphate <=> CoA + N-Acetyl-alpha-D-glucosamine 1-phosphate (R05332, EC 2.3.1.157). Catalysed by bifunctional UDP-N-acetylglucosamine pyrophosphorylase / glucosamine-1-phosphate N-acetyltransferase: glmU (ACSJGL_18330).
4) N-Acetyl-alpha-D-glucosamine 1-phosphate => UDP-N-acetyl-alpha-D-glucosamine. UTP + N-Acetyl-alpha-D-glucosamine 1-phosphate <=> Diphosphate + UDP-N-acetyl-alpha-D-glucosamine (R00416, EC 2.7.7.23). Catalysed by bifunctional UDP-N-acetylglucosamine pyrophosphorylase / glucosamine-1-phosphate N-acetyltransferase: glmU.
5) UDP-N-acetyl-alpha-D-glucosamine => UDP-N-acetyl-3-(1-carboxyvinyl)-D-glucosamine. Phosphoenolpyruvate + UDP-N-acetyl-alpha-D-glucosamine <=> UDP-N-acetyl-3-(1-carboxyvinyl)-D-glucosamine + Orthophosphate (R00660, EC 2.5.1.7). Catalysed by UDP-N-acetylglucosamine 1-carboxyvinyltransferase: murA (ACSJGL_16445).
6) UDP-N-acetyl-3-(1-carboxyvinyl)-D-glucosamine => UDP-N-acetylmuramate. Reaction R03191 or R03192.

Reaction sequence 2 (genes listed for only part of it):
1) alpha-D-Glucose => alpha-D-Glucose 6-phosphate. ATP + alpha-D-Glucose <=> ADP + alpha-D-Glucose 6-phosphate (R01786, EC 2.7.1.2). Catalysed by glucokinase: glk (ACSJGL_11945).
2) alpha-D-Glucose 6-phosphate => D-Glucose 1-phosphate. D-Glucose 1-phosphate <=> alpha-D-Glucose 6-phosphate (R00959, EC 5.4.2.2). Catalysed by phosphoglucomutase: pgm (ACSJGL_12290).
3) D-Glucose 1-phosphate => UDP-glucose. Reaction R00289.

Reaction sequence 3 (genes listed for only part of it):
1) D-Ribulose 5-phosphate => D-Arabinose 5-phosphate. Reaction R01530.
2) D-Arabinose 5-phosphate => 3-Deoxy-D-manno-octulosonate 8-phosphate. Reaction R03254.
3) 3-Deoxy-D-manno-octulosonate 8-phosphate => 3-Deoxy-D-manno-octulosonate. 3-Deoxy-D-manno-octulosonate 8-phosphate + H2O <=> 3-Deoxy-D-manno-octulosonate + Orthophosphate (R03350, EC 3.1.3.45). Catalysed by 3-deoxy-D-manno-octulosonate 8-phosphate phosphatase (KDO 8-P phosphatase): kdsC (ACSJGL_16490).
4) 3-Deoxy-D-manno-octulosonate => CMP-3-deoxy-D-manno-octulosonate. CTP + 3-Deoxy-D-manno-octulosonate <=> Diphosphate + CMP-3-deoxy-D-manno-octulosonate (R03351, EC 2.7.7.38). Catalysed by 3-deoxy-manno-octulosonate cytidylyltransferase (CMP-KDO synthetase): kdsB (ACSJGL_09815).

Further reactions:
- Sedoheptulose 7-phosphate <=> D-glycero-beta-D-manno-Heptose 7-phosphate (R05645, EC 5.3.1.28). Catalysed by D-sedoheptulose 7-phosphate isomerase: lpcA (ACSJGL_02290).
- ADP-D-glycero-beta-D-manno-heptose <=> ADP-L-glycero-beta-D-manno-heptose (R05176, EC 5.1.3.20). Catalysed by ADP-L-glycero-D-manno-heptose 6-epimerase: rfaD (ACSJGL_17180).
- dTDP-glucose => dTDP-4-oxo-6-deoxy-D-glucose. dTDP-glucose <=> dTDP-4-oxo-6-deoxy-D-glucose + H2O (R06513, EC 4.2.1.46). Catalysed by dTDP-glucose 4,6-dehydratase: rffG (ACSJGL_19615).
- Sedoheptulose 7-phosphate <=> D-glycero-alpha-D-manno-Heptose 7-phosphate (R09769, EC 5.3.1.28). Catalysed by D-sedoheptulose 7-phosphate isomerase: lpcA.
- 1,6-Anhydro-N-acetyl-beta-muramate => N-Acetylmuramic acid 6-phosphate. ATP + 1,6-Anhydro-N-acetyl-beta-muramate + H2O <=> ADP + N-Acetylmuramic acid 6-phosphate (R12755, EC 2.7.1.170). Catalysed by anhydro-N-acetylmuramic acid kinase: anmK (ACSJGL_06485).
- alpha-D-Galactose => alpha-D-Galactose 1-phosphate. ATP + alpha-D-Galactose <=> ADP + alpha-D-Galactose 1-phosphate (R01092, EC 2.7.1.6). Catalysed by galactokinase: galK (ACSJGL_03865).
- UDP-glucose <=> UDP-alpha-D-galactose (R00291, EC 5.1.3.2). Catalysed by UDP-glucose 4-epimerase: galE (ACSJGL_12005).
- UDP-L-Ara4O => UDP-L-Ara4N. UDP-L-Ara4O + L-Glutamate <=> UDP-L-Ara4N + 2-Oxoglutarate (R07659, EC 2.6.1.87). Catalysed by UDP-4-amino-4-deoxy-L-arabinose-oxoglutarate aminotransferase: arnB (ACSJGL_03985).
- D-Glucose 1-phosphate => ADP-glucose. ATP + D-Glucose 1-phosphate <=> Diphosphate + ADP-glucose (R00948, EC 2.7.7.27). Catalysed by glucose-1-phosphate adenylyltransferase: glgC (ACSJGL_19900).

This pathway is Biosynthesis of nucleotide sugars - Pectobacterium sinaloense.
KEGG pathway psia01250
Class: Pathway map

Modules complete in this genome:
- ADP-LDmanHep biosynthesis, sedoheptulose-7P => ADP-LDmanHep (M00064)
- UDP-Glc biosynthesis, Glc => UDP-Glc (M00549)
- Und-P-alpha-L-Ara4N biosynthesis, UDP-Glc => UDP-L-Ara4FN => Und-P-alpha-L-Ara4N (M00761)
- UDP-Gal biosynthesis, Gal => UDP-Gal (M00554)
- UDP-GlcNAc biosynthesis, prokaryotes, Fru-6P => UDP-GlcNAc (M00909)
- UDP-MurNAc biosynthesis, Fru-6P => UDP-MurNAc (M00995)
